Fatty acid degradation in Streptococcus agalactiae serotype Ia (strain ATCC 27591 / A909 / CDC SS700)
Subsystem of Path2Models BMID000000140256, a genome-scale metabolic model of Streptococcus agalactiae serotype Ia (strain ATCC 27591 / A909 / CDC SS700). It holds 7 reactions and 8 genes.
The model assigns no subsystems; reactions are grouped by the KEGG pathway of their KEGG reaction, so a group may be only a fragment of its pathway. Arrows are two-way because the pipeline did not curate directions.

reaction | equation | compartment | EC | gene rule | PMID
MNXR343_i: butanoyl-CoA:acetyl-CoA C-butanoyltransferase | CoA + 3-oxohexanoyl-CoA <-> acetyl-CoA(4-) + butanoyl-CoA | intracellular | 2.3.1.155, 2.3.1.16, 2.3.1.9 | SAK_0568 | -
MNXR341_i: Acetyl-CoA:acetyl-CoA C-acetyltransferase | CoA + acetoacetyl-CoA(4-) <-> 2 acetyl-CoA(4-) | intracellular | 2.3.1.16, 2.3.1.9 | SAK_0568 | -
MNXR1863_i: (S)-3-Hydroxybutanoyl-CoA hydro-lyase | H2O + crotonoyl-CoA(4-) <-> (S)-3-hydroxybutanoyl-CoA(4-) | intracellular | 4.2.1.-, 4.2.1.116, 4.2.1.17, 4.2.1.55 | - | -
MNXR2899_i: (S)-3-Hydroxybutanoyl-CoA:NAD+ oxidoreductase | H(+) + NADH(2-) + acetoacetyl-CoA(4-) <-> (S)-3-hydroxybutanoyl-CoA(4-) + NAD(+) | intracellular | 1.1.1.157, 1.1.1.211, 1.1.1.35 | SAK_1685 | -
MNXR5765_i: primary_alcohol:NAD+ oxidoreductase | H(+) + NADH(2-) + aldehyde <-> NAD(+) + a primary alcohol | intracellular | 1.1.1.1, 1.1.1.71 | SAK_0086 or SAK_0087 or MetaCyc_GHD7_87_MONOMER or MetaCyc_GHD7_1652_MONOMER or MetaCyc_GHD7_86_MONOMER | -
MNXR5569_i: Aldehyde:NAD+ oxidoreductase | H2O + aldehyde + NAD(+) <-> 2 H(+) + NADH(2-) + fatty acid anion | intracellular | 1.2.1.3, 1.2.1.5 | MetaCyc_GHD7_1212_MONOMER | -
MNXR1868_i: (S)-Hydroxydecanoyl-CoA hydro-lyase | H2O + trans-dec-2-enoyl-CoA <-> (S)-3-hydroxydecanoyl-CoA | intracellular | 4.2.1.17, 4.2.1.74 | - | -

Genes: SAK_0568, SAK_0086, SAK_0087, MetaCyc_GHD7_87_MONOMER, MetaCyc_GHD7_1652_MONOMER, MetaCyc_GHD7_86_MONOMER, SAK_1685, MetaCyc_GHD7_1212_MONOMER